Terpenoid backbone biosynthesis in Helicobacter pylori Aklavik86
Subsystem of 1055532.3 (emmamglass/PATHGENN), a genome-scale metabolic model of Helicobacter pylori Aklavik86. It holds 10 reactions and 9 genes.
The model file names no subsystems; reactions are grouped by the subsystem or pathway that their identifiers have in BiGG, VMH, KEGG or MetaCyc, so a group may be only a fragment of its pathway.
Gene identifiers with a prefix, such as hpyk:HPAKL86_01105, appear to be sequence matches in KEGG and can belong to other species.

reaction | equation | compartment | EC | gene rule | PMID
rxn27525_c: Cdp-Me Kinase | 4--cytidine5-diphospho-2-C-methyl-D-erythritol + ATP ⇌ 2-phospho-4--cytidine5-diphospho-2-C-methyl-D-erythritol + ADP + H+ | cytosol | 2.7.1.148 | hpyk:HPAKL86_01105 | -
rxn28646_c: 2-C-methyl-D-erythritol 2,4-cyclodiphosphate synthase | 2-C-methyl-D-erythritol2-4-cyclodiphosphate + CMP → 2-phospho-4--cytidine5-diphospho-2-C-methyl-D-erythritol | cytosol | 4.6.1.12 | hpyk:HPAKL86_03210 | -
rxn32619_c: (E)-4-hydroxy-3-methylbut-2-en-1-yl-diphosphate:oxidized ferredoxin | 2 H+ + 2-C-methyl-D-erythritol2-4-cyclodiphosphate + 2 Reducedferredoxin ⇌ H2O + 1-Hydroxy-2-methyl-2-butenyl 4-diphosphate + 2 Oxidizedferredoxin | cytosol | 1.17.7.1 | hpyk:HPAKL86_04515 | -
rxn26481_c: (E)-4-hydroxy-3-methylbut-2-en-1-yl diphosphate reductase | 1-Hydroxy-2-methyl-2-butenyl 4-diphosphate + NADH + H+ → DMAPP + H2O + NAD | cytosol | 1.17.1.2 | hpu:HPCU_05340 or piv:NCTC13079_00754 | -
rxn38135_c: (2E,6E)-farnesyl diphosphate synthetase | Isopentenyldiphosphate + DMAPP → PPi + H+ + Geranyldiphosphate | cytosol | 2.5.1.1 | hpyk:HPAKL86_03400 | -
rxn38104_c: (2E,6E)-farnesyl diphosphate synthase | Geranyldiphosphate + Isopentenyldiphosphate → PPi + H+ + Farnesyldiphosphate | cytosol | 2.5.1.10 | hpyk:HPAKL86_03400 | -
rxn09037_c: (2E,6E)-Farnesyl-Diphosphate:Isopentenyl-Diphosphate Farnesyltranstransferase (Adding 5 Isopentenyl Units) | Farnesyldiphosphate + 5 Isopentenyldiphosphate → 5 PPi + 5 H+ + Farnesylfarnesylgeraniol | cytosol | 2.5.1.90 | hpyk:HPAKL86_02175 | -
rxn19956_c: (E)-4-hydroxy-3-methylbut-2-en-1-yl diphosphate reductase | NADPH + H+ + 1-Hydroxy-2-methyl-2-butenyl 4-diphosphate → Isopentenyldiphosphate + H2O + NADP | cytosol | 1.17.1.2 | hpu:HPCU_05340 or piv:NCTC13079_00754 | -
rxn32376_c: Di-Trans,Poly-Cis-Decaprenyl-Diphosphate:Isopentenyl-Diphosphate | trans,trans,cis-Geranylgeranyl diphosphate + 7 Isopentenyldiphosphate → Bactoprenyl diphosphate + 7 PPi + 7 H+ | cytosol | 2.5.1.31 | hpyk:HPAKL86_01270 | -
rxn19646_c: 1-Deoxy-D-xylulose-5-phosphate isomeroreductase | 2-C-methyl-D-erythritol4-phosphate + NADP ⇌ NADPH + H+ + 1-deoxy-D-xylulose5-phosphate | cytosol | 1.1.1.267 | hpyk:HPAKL86_01670 | -

Genes: hpyk:HPAKL86_01105, hpu:HPCU_05340, piv:NCTC13079_00754, hpyk:HPAKL86_01270, hpyk:HPAKL86_03210, hpyk:HPAKL86_02175, hpyk:HPAKL86_03400, hpyk:HPAKL86_04515, hpyk:HPAKL86_01670